Lactobacillus plantarum strain Nizo2259 (Tjmoutinho/Lactobacillus): Inositol phosphate metabolism
Organism: Lactiplantibacillus plantarum
3 reactions and 2 genes.
The model file names no subsystems; reactions are grouped by the subsystem or pathway that their identifiers have in BiGG, VMH, KEGG or MetaCyc, so a group may be only a fragment of its pathway.

1. 1D-myo-Inositol 1-phosphate phosphohydrolase (rxn00881_c), EC 3.1.3.25
   H2O + Inositol 1-phosphate -> Phosphate + L-Inositol  (cytosol)
   Genes: 1590_._234_._peg_._768

2. 1D-myo-Inositol 4-phosphate phosphohydrolase (rxn00882_c), EC 3.1.3.25
   H2O + Inositol 4-phosphate -> Phosphate + L-Inositol  (cytosol)
   Genes: 1590_._234_._peg_._768

3. 2,4,6/3,5-Pentahydroxycyclohexanone hydro-lyase (rxn02007_c), EC 4.2.1.44
   2-Inosose -> H2O + DKDI  (cytosol)
   Genes: 1590_._234_._peg_._461

Genes: 1590_._234_._peg_._768, 1590_._234_._peg_._461